Pathway: Nitrotoluene degradation - Salmonella enterica subsp. enterica serovar Enteritidis EC20090332
KEGG pathway senv00633
Organism: Salmonella enterica subsp. enterica serovar Enteritidis EC20090332 (Prokaryotes > Bacteria > Enterobacteria > Salmonella)
Derived from the reference map by orthology, which does not show that the pathway is active here.
Class: Metabolism > Xenobiotics biodegradation and metabolism

Reactions
  Trinitrotoluene => 4-Hydroxylamino-2,6-dinitrotoluene. Trinitrotoluene + 2 NADPH + 2 H+ <=> 4-Hydroxylamino-2,6-dinitrotoluene + 2 NADP+ + H2O (R08014, EC 1.-.-.-). Catalysed by nitroreductase: AU39_04250; nitroreductase / dihydropteridine reductase: AU39_02800; N-ethylmaleimide reductase: AU39_08350.
  2,4-Diamino-6-nitrotoluene <=> 2,4-Diamino-6-hydroxylaminotoluene (R08034, EC 1.12.99.6). Catalysed by hydrogenase large subunit: AU39_06415, AU39_07830, AU39_15210; hydrogenase small subunit: AU39_06420, AU39_07825, AU39_15225.
  Trinitrotoluene => 4-Hydroxylamino-2,6-dinitrotoluene. Trinitrotoluene + 2 NADH + 2 H+ <=> 4-Hydroxylamino-2,6-dinitrotoluene + 2 NAD+ + H2O (R08017, EC 1.-.-.-). Catalysed by nitroreductase: AU39_04250; nitroreductase / dihydropteridine reductase: AU39_02800; N-ethylmaleimide reductase: AU39_08350.
  Trinitrotoluene => 2-Hydroxylamino-4,6-dinitrotoluene. Trinitrotoluene + 2 NADH + 2 H+ <=> 2-Hydroxylamino-4,6-dinitrotoluene + 2 NAD+ + H2O (R08042, EC 1.-.-.-). Catalysed by nitroreductase: AU39_04250; nitroreductase / dihydropteridine reductase: AU39_02800; N-ethylmaleimide reductase: AU39_08350.
